Amino sugar and nucleotide sugar metabolism in an organism that the file does not name
Subsystem of Haemophilus_parainfluenzael (ChildrenGutMicrobialGEMs), a genome-scale metabolic model of an organism that the file does not name. It holds 11 reactions.

1. Acetyl-CoA:D-glucosamine-1-phosphate N-acetyltransferase, EC 2.3.1.157
   D-Glucosamine1-phosphate + Acetyl-CoA -> H+ + CoA + N-Acetyl-D-glucosamine1-phosphate  (cyrosol)

2. UTP:N-acetyl-alpha-D-glucosamine-1-phosphate uridylyltransferase, EC 2.7.7.23
   N-Acetyl-D-glucosamine1-phosphate + UTP <-> PPi + UDP-N-acetylglucosamine  (cyrosol)

3. Phosphoenolpyruvate:UDP-N-acetyl-D-glucosamine, EC 2.5.1.7
   UDP-N-acetylglucosamine + Phosphoenolpyruvate <-> H+ + Phosphate + UDP-N-acetylglucosamine enolpyruvate  (cyrosol)

4. UDP-N-acetylmuramate:NADP+ oxidoreductase, EC 1.1.1.158
   NADP + UDP-MurNAc <-> H+ + NADPH + UDP-N-acetylglucosamine enolpyruvate  (cyrosol)

5. UDP-N-acetyl-D-glucosamine 4-epimerase, EC 5.1.3.2
   UDP-N-acetylglucosamine <-> UDP-N-acetyl-D-galactosamine  (cyrosol)

6. N-Acetyl-D-glucosamine 6-phosphate 2-epimerase, EC 5.1.3.9
   N-Acetyl-D-glucosamine 6-phosphate <-> N-Acetylmannosamine 6-phosphate  (cyrosol)

7. ATP:N-acyl-D-mannosamine 6-phosphotransferase, EC 2.7.1.60
   ATP + N-Acetyl-D-mannosamine <-> ADP + N-Acetylmannosamine 6-phosphate  (cyrosol)

8. N-Acetylneuraminate pyruvate-lyase, EC 4.1.3.3
   Neu5Ac <-> Pyruvate + N-Acetyl-D-mannosamine  (cyrosol)

9. D-Glucosamine 1-phosphate 1,6-phosphomutase, EC 5.4.2.10
   D-Glucosamine1-phosphate <-> D-Glucosamine phosphate  (cyrosol)

10. D-Glucosamine-6-phosphate ketol-isomerase(deaminating), EC 3.5.99.6
   H2O + D-Glucosamine phosphate -> D-fructose-6-phosphate + NH3  (cyrosol)

11. N-Acetyl-D-glucosamine-6-phosphate amidohydrolase, EC 3.5.1.25
   H2O + N-Acetyl-D-glucosamine 6-phosphate <-> Acetate + D-Glucosamine phosphate  (cyrosol)